One subsystem of AGORA2 Salmonella enterica subsp enterica serovar Enteritidis str 543463 22 17, a genome-scale metabolic model of Salmonella enterica subsp enterica serovar Enteritidis str 543463 22 17, version 2.01: 207 reactions and 101 genes.

reaction | equation | compartment | EC | gene rule | PMID
Demand for ATP, Cytosolic | ATP + H2O → ADP + H+ + phosphate | cytosol | - | - | -
DNA replication | → DNA replication | cytosol | - | SEEE2217_RS31990 and unknown gene and SEEE2217_RS36620 and SEEE2217_RS37535 and unknown gene and SEEE2217_RS40765 and SEEE2217_RS34375 and unknown genes and SEEE2217_RS40215 and unknown gene and SEEE2217_RS36445 and SEEE2217_RS37545 and SEEE2217_RS39520 and SEEE2217_RS28640 and SEEE2217_RS36480 and unknown gene and SEEE2217_RS41490 and SEEE2217_RS32470 and SEEE2217_RS46400 and unknown gene and SEEE2217_RS37530 and SEEE2217_RS37900 | -
Protein biosynthesis | → Protein biosynthesis | cytosol | - | SEEE2217_RS39765 and SEEE2217_RS36615 and SEEE2217_RS33070 and SEEE2217_RS33150 and unknown gene and SEEE2217_RS33130 and SEEE2217_RS43340 and SEEE2217_RS33155 and SEEE2217_RS33205 and SEEE2217_RS39145 and SEEE2217_RS46250 and SEEE2217_RS36950 and SEEE2217_RS33125 and SEEE2217_RS28895 and SEEE2217_RS44670 and SEEE2217_RS33140 and SEEE2217_RS38350 and SEEE2217_RS30300 and SEEE2217_RS40140 and SEEE2217_RS33145 and SEEE2217_RS46290 and SEEE2217_RS40240 and SEEE2217_RS26040 and SEEE2217_RS33085 and SEEE2217_RS33080 and SEEE2217_RS46050 and (SEEE2217_RS29190 or SEEE2217_RS45890) and SEEE2217_RS33120 and SEEE2217_RS33110 and (SEEE2217_RS41560 or SEEE2217_RS33095) and SEEE2217_RS28890 and SEEE2217_RS46045 and SEEE2217_RS44665 and SEEE2217_RS33165 and SEEE2217_RS41240 and SEEE2217_RS31350 and SEEE2217_RS37260 and SEEE2217_RS33855 and SEEE2217_RS33195 and SEEE2217_RS45025 and SEEE2217_RS40755 and SEEE2217_RS33185 and SEEE2217_RS35770 and SEEE2217_RS37060 and SEEE2217_RS28880 and unknown gene and SEEE2217_RS46445 and SEEE2217_RS33180 and SEEE2217_RS33200 and SEEE2217_RS29830 and SEEE2217_RS33170 and SEEE2217_RS28885 and unknown gene and SEEE2217_RS31335 and SEEE2217_RS33115 and SEEE2217_RS33850 and SEEE2217_RS37055 and SEEE2217_RS33035 and unknown gene and SEEE2217_RS39780 and SEEE2217_RS33190 and SEEE2217_RS31340 and SEEE2217_RS37265 and SEEE2217_RS33135 and SEEE2217_RS31035 and SEEE2217_RS33175 and SEEE2217_RS33090 and (SEEE2217_RS0124070 or SEEE2217_RS41565) and SEEE2217_RS33160 and SEEE2217_RS28115 and SEEE2217_RS32405 and unknown gene and SEEE2217_RS45020 and SEEE2217_RS33105 and SEEE2217_RS28900 and SEEE2217_RS0124220 and SEEE2217_RS29845 | -
RNA transcription | → RNA transcription | cytosol | - | unknown gene and SEEE2217_RS33075 and unknown gene and SEEE2217_RS36625 and SEEE2217_RS39775 and SEEE2217_RS36590 and SEEE2217_RS33865 and SEEE2217_RS33860 and SEEE2217_RS37525 and SEEE2217_RS27500 and SEEE2217_RS43835 and unknown gene and SEEE2217_RS36970 | -
Boundary reactions, cytosol, leaves the system: 4-Hydroxy-benzyl alcohol; 5-deoxyribose; 5-Methylthio-D-ribose; S-Adenosyl-4-methylthio-2-oxobutanoate; glycolaldehyde; Hydroquinone; Sodium; Biotin; 5-Deoxyadenosine; [ThiS protein].
Boundary reactions, cytosol, both ways: 4,5-dihydroxy-2,3-pentanedione; Produced biomass; 5,6-Dimethylbenzimidazole; Sulfur; Thiocarboxy-[ThiS protein].
Boundary reactions, extracellular space, both ways: (S)-propane-1,2-diol; 1,5-Diaminopentane; 2-Dehydro-3-deoxy-D-gluconate; 2-Demethylmenaquinone 8; (3,4-dihydroxyphenyl)acetate; 3-Hydroxyphenylacetate; 4-Aminobutanoate; 4-Aminobenzoate; 5-Aminosalicylic Acid (Mesalamine); 5-Fluorouracil; 7-Aminoclonazepam; Acetate; N-Acetyl-5-Aminosalicylic Acid; Acetaldehyde; N-acetyl-D-glucosamine; N-Acetylisoniazid; N-acetylneuraminate; Adenine; Adenosylcobalamin; 2-Oxoglutarate; D-alanine; L-alanine; L-alanyl-L-aspartate; L-alanyl-L-glutamine; L-alanyl-L-glutamate; L-alanylglycine; L-alanyl-L-histidine; L-alanyl-L-leucine; L-alanyl-L-threonine; Allantoin; 7-Amino Nitrozepam; L-arabinose; Arbutin; L-arginine; L-aspartate; (R)-3-hydroxybutyrate; benzoate; Benzamide; calcium(2+); Cob(I)alamin; Cob(II)alamin; Cadmium; L-cysteinylglycine; Chloramphenicol; Citrate; Chloride; Carbon dioxide; Co2+; L-Carnitine; cytosine; crotonobetaine; Cu2+; L-cysteine; Clonazepam; Gemcitabine; 2,2-Difluorodeoxyuridine; Dimethyl sulfide; Dimethyl sulfoxide; 2-deoxy-D-ribose; Ethanolamine; Ethanol; 5-Fluorocytosine; Fe2+; Fe3+; Ferrichrome; Folate; Formate; D-Fructose; L-Fucose 1-phosphate; L-fucose; Fumarate; D-Glucose 6-phosphate; D-Galactose; D-Galactarate; D-Galactonate; galactitol; D-Galacturonate; D-Glucosamine; gamma-butyrobetaine; glycolaldehyde; D-glucose; D-gluconate; D-glucarate(2-); D-glucuronate; L-glutamine; L-glutamate; Glycine; Glycyl-L-asparagine; Glycyl-L-aspartate; glycine betaine; Glycerol; Glycerol 3-phosphate; Gly-Cys; Glycyl-L-glutamine; Glycyl-L-glutamate; Glycylleucine; Glycyl-L-methionine; Glycylphenylalanine; Glycylproline; Glycyl-L-tyrosine; proton; Water; Hydrogen sulfide; Hexadecanoate (n-C16:0); Hg2+; L-histidine; Hypoxanthine; L-Idonate; L-isoleucine; Isoniazid; potassium; D-lactate; L-lactate; L-leucine; L-lysine; L-malate; Maltose; Maltohexaose; maltotriose; D-Mannose; D-Mannose 6-phosphate; mannotriose (beta-1,4); Melibiose; methanol; D-Methionine; L-methionine; L-methionyl-L-alanine; L-methionine-R-sulfoxide; L-Methionine Sulfoxide; magnesium; Mn2+; D-Mannitol; Menaquinone 8; Sodium; Nitrosochloramphenicol; Ammonium; nickel; NMN; Nitrite; Nitrate; Nitrazepam, Benzalin, Neozepam; O2; Oxaloacetate; octadecanoate (n-C18:0); Ornithine; oxalate(2-); Lead; p-Cresol; L-phenylalanine; Protoheme.
Boundary reactions, extracellular space, both ways: hydrogenphosphate; Pimelate; (R)-Pantothenate; Propionate; Diphosphate; Phenylpropanoate; L-proline; Putrescine; Pyruvate; D-ribose; Riboflavin; L-Rhamnose; Salicin; D-glucitol; selenate; selenite; D-serine; L-serine; Siroheme; sulfate; Spermidine; Succinate; Sucrose; Thiamin; L-threonine; trimethylamine; Trimethylamine N-oxide; Trehalose; L-tryptophan; thiosulfate(2-); tetradecanoate (n-C14:0); L-tyrosine; uracil; L-valine; Xanthine; xanthosine; aldehydo-D-xylose; Zinc.

Genes: SEEE2217_RS31990, SEEE2217_RS36620, SEEE2217_RS37535, SEEE2217_RS40765, SEEE2217_RS34375, SEEE2217_RS40215, SEEE2217_RS36445, SEEE2217_RS37545, SEEE2217_RS39520, SEEE2217_RS28640, SEEE2217_RS36480, SEEE2217_RS41490, SEEE2217_RS32470, SEEE2217_RS46400, SEEE2217_RS37530, SEEE2217_RS37900, SEEE2217_RS39765, SEEE2217_RS36615, SEEE2217_RS33070, SEEE2217_RS33150, SEEE2217_RS33130, SEEE2217_RS43340, SEEE2217_RS33155, SEEE2217_RS33205, SEEE2217_RS39145, SEEE2217_RS46250, SEEE2217_RS36950, SEEE2217_RS33125, SEEE2217_RS28895, SEEE2217_RS44670, SEEE2217_RS33140, SEEE2217_RS38350, SEEE2217_RS30300, SEEE2217_RS40140, SEEE2217_RS33145, SEEE2217_RS46290, SEEE2217_RS40240, SEEE2217_RS26040, SEEE2217_RS33085, SEEE2217_RS33080, SEEE2217_RS46050, SEEE2217_RS29190, SEEE2217_RS45890, SEEE2217_RS33120, SEEE2217_RS33110, SEEE2217_RS41560, SEEE2217_RS33095, SEEE2217_RS28890, SEEE2217_RS46045, SEEE2217_RS44665, SEEE2217_RS33165, SEEE2217_RS41240, SEEE2217_RS31350, SEEE2217_RS37260, SEEE2217_RS33855, SEEE2217_RS33195, SEEE2217_RS45025, SEEE2217_RS40755, SEEE2217_RS33185, SEEE2217_RS35770, SEEE2217_RS37060, SEEE2217_RS28880, SEEE2217_RS46445, SEEE2217_RS33180, SEEE2217_RS33200, SEEE2217_RS29830, SEEE2217_RS33170, SEEE2217_RS28885, SEEE2217_RS31335, SEEE2217_RS33115, SEEE2217_RS33850, SEEE2217_RS37055, SEEE2217_RS33035, SEEE2217_RS39780, SEEE2217_RS33190, SEEE2217_RS31340, SEEE2217_RS37265, SEEE2217_RS33135, SEEE2217_RS31035, SEEE2217_RS33175, SEEE2217_RS33090, SEEE2217_RS0124070, SEEE2217_RS41565, SEEE2217_RS33160, SEEE2217_RS28115, SEEE2217_RS32405, SEEE2217_RS45020, SEEE2217_RS33105, SEEE2217_RS28900, SEEE2217_RS0124220, SEEE2217_RS29845, SEEE2217_RS33075, SEEE2217_RS36625, SEEE2217_RS39775, SEEE2217_RS36590, SEEE2217_RS33865, SEEE2217_RS33860, SEEE2217_RS37525, SEEE2217_RS27500, SEEE2217_RS43835, SEEE2217_RS36970

Subsystem: Exchange/demand reaction